fatty acid beta-oxidation VI (peroxisome) in Ruminococcus champanellensis 18P13 = JCM 17042
Subsystem of Generated by homology with MetaCyc database (JunGeng/Microbiota-D3), a genome-scale metabolic model of Ruminococcus champanellensis 18P13 = JCM 17042. It holds 3 reactions and 4 genes.

- trans-2,3-dehydroacyl-CoA + H2O → (3S)-3-hydroxyacyl-CoA in the system. enoyl-CoA hydratase;(3S)-3-hydroxyacyl-CoA hydro-lyase;2-enoyl-CoA hydratase;Enoyl-CoA hydratase, mitochondrial (EC 4.2.1.17), encoded by RUM_RS10655. Rhea 16107; KEGG R02685.
- (3S)-3-hydroxyacyl-CoA + NAD+ → 3-KETOACYL-COA + NADH + H+ in the system. 3-hydroxyacyl-CoA dehydrogenase;(S)-3-hydroxyacyl-CoA:NAD+ oxidoreductase;Hydroxyacyl-coenzyme A dehydrogenase, mitochondrial;3S-hydroxyacyl-CoA dehydrogenase;3-hydroxyacyl-CoA dehydrogenase type-2 (EC 1.1.1.35), encoded by RUM_RS10655. Rhea 22433; KEGG R01778.
- ATP + CoA + CPD66-39 → AMP + diphosphate + Saturated-Fatty-Acyl-CoA in the system. fatty acid:CoA ligase (AMP-forming);Long-chain-fatty-acid--CoA ligase 5;fatty acid-CoA ligase;Long-chain-fatty-acid--CoA ligase ACSBG1;short chain acyl-CoA synthetase;Long-chain-fatty-acid--CoA ligase 6;fatty acyl-CoA synthetase;Long-chain-fatty-acid--CoA ligase 3;2,3,4-saturated fatty acyl-CoA ligase;long-chain acyl-CoA synthetase;Long-chain-fatty-acid--CoA ligase ACSBG2;Long-chain-fatty-acid--CoA ligase 4 (EC 6.2.1.3), encoded by RUM_RS02690 or RUM_RS05500 or RUM_RS10695.